Cholesterol metabolism in Homo sapiens
Subsystem of Generic genome-scale metabolic model of Homo sapiens (saracardoso/Metabolic_Models), a genome-scale metabolic model of Homo sapiens. It holds 62 reactions and 31 genes.

1. HMR_1437, EC 2.3.3.10
   acetoacetyl-CoA + acetyl-CoA + H2O → CoA + H+ + HMG-CoA  (cytosol)
   Genes: HMGCS1
   Evidence: PMID 7913309, 11087424, 11108725, 1358203, 7893153
   KEGG R01978; MetaNetX MNXR100660, MNXR107257

2. HMR_1451, EC 4.1.1.33
   (R)-5-diphosphomevalonate + ATP → ADP + CO2 + isopentenyl-pPP + Pi  (cytosol)
   Genes: MVD
   Evidence: PMID 8626466, 11108725, 12121718, 12520181, 12736493, 12913254, 14972328, 15467276, 17180682, 8626466, 9375384
   KEGG R01121; MetaNetX MNXR124221, MNXR97776

3. HMR_1457, EC 2.5.1.1, 2.5.1.10, 2.5.1.29
   dimethylallyl-PP + isopentenyl-pPP → geranyl-PP + PPi  (cytosol)
   Genes: GGPS1 or FDPS
   Evidence: PMID 10026212, 9741684, 16684881, 11108725, 12121718, 17180682, 7295734, 8119922, 8188698
   KEGG R01658; MetaNetX MNXR97512

4. HMR_1460, EC 2.5.1.1, 2.5.1.10, 2.5.1.29
   geranyl-PP + isopentenyl-pPP → farnesyl-PP + PPi  (cytosol)
   Genes: GGPS1 or FDPS
   Evidence: PMID 10026212, 9741684, 16684881, 11108725, 12121718, 17180682, 7295734, 8119922, 8188698
   KEGG R02003; MetaNetX MNXR99634

5. Farnesyltranstransferase (FRTT), EC 2.5.1.29
   farnesyl-PP + isopentenyl-pPP → PPi + 2-Trans,6-Trans,10-Trans-Geranylgeranyl Diphosphate  (cytosol)
   Genes: GGPS1
   Evidence: PMID 17477828, 17477829
   MetaNetX MNXR99650

6. HMR_1531, EC 1.14.13.15
   H+ + NADH + O2 + provitamin D3 → 27alpha-hydroxy-7-dehydrocholesterol + H2O + NAD+  (cytosol)
   Genes: CYP27A1
   Evidence: PMID 11254748, 12581873
   MetaNetX MNXR103635

7. HMR_1570, EC 1.3.1.72
   H+ + NADPH + zymosterol → cholestenol + NADP+  (cytosol)
   Genes: DHCR24
   Evidence: PMID 12162789, 9291139, 9638657
   KEGG R07498; MetaNetX MNXR105284

8. HMR_1577, EC 4.1.3.4
   HMG-CoA → acetoacetate + acetyl-CoA  (mitochondria)
   Genes: HMGCL or HMGCLL1
   Evidence: PMID 8440722, 164460, 8440722
   KEGG R01360; MetaNetX MNXR100662, MNXR106950

9. HMR_1576, EC 6.2.1.16
   acetoacetate + ATP + CoA → acetoacetyl-CoA + AMP + PPi  (mitochondria)
   Genes: AACS
   Evidence: PMID 4073493
   KEGG R01357; MetaNetX MNXR95136

10. HMR_3105, EC 2.3.1.9
   acetoacetyl-CoA + CoA ⇌ 2 acetyl-CoA  (peroxisome)
   Genes: ACAT2
   Evidence: PMID 10064897, 10806397, 1121274, 11330060, 15733928, 1679347, 16927236, 17236799, 1735445, 1979337, 3194209, 6131897, 6378901, 7911016, 8241273
   KEGG R00238; MetaNetX MNXR95194

11. HMR_4630, EC 1.1.1.34
   2 H+ + HMG-CoA + 2 NADPH → (R)-mevalonate + CoA + 2 NADP+  (peroxisome)
   Genes: HMGCR
   Evidence: PMID 10698924, 11108725, 12454262, 3745272, 3883347
   KEGG R02082; MetaNetX MNXR107304

12. Mevalonate Kinase (ATP) (MEVK1x), EC 2.7.1.36
   (R)-mevalonate + ATP → ADP + H+ + (R)-5-phosphomevalonate  (peroxisome)
   Genes: MVK
   Evidence: PMID 11111079
   MetaNetX MNXR101495

13. Phosphomevalonate Kinase (PMEVKx), EC 2.7.4.2
   ATP + (R)-5-phosphomevalonate → ADP + (R)-5-diphosphomevalonate  (peroxisome)
   Genes: PMVK
   Evidence: PMID 11111079
   MetaNetX MNXR103043

14. Diphosphomevalonate Decarboxylase (DPMVDx), EC 4.1.1.33
   ATP + (R)-5-diphosphomevalonate → ADP + CO2 + isopentenyl-pPP + Pi  (peroxisome)
   Genes: MVD
   Evidence: PMID 8188698
   MetaNetX MNXR97776

15. Dimethylallyltranstransferase (DMATTx), EC 2.5.1.1
   isopentenyl-pPP + dimethylallyl-PP → PPi + geranyl-PP  (peroxisome)
   Genes: FDPS
   Evidence: PMID 8188698
   MetaNetX MNXR97512

16. Geranyltranstransferase (GRTTx), EC 2.5.1.10
   isopentenyl-pPP + geranyl-PP → PPi + farnesyl-PP  (peroxisome)
   Genes: FDPS
   Evidence: PMID 8188698
   MetaNetX MNXR99634

17. Isopentenyl-Diphosphate D-Isomerase (IPDDIx), EC 5.3.3.2
   isopentenyl-pPP ⇌ dimethylallyl-PP  (peroxisome)
   Genes: IDI1 or IDI2
   Evidence: PMID 11111079
   MetaNetX MNXR100796

18. Hydroxymethylglutaryl Coenzyme A Reductase (Ir) (HMGCOARr), EC 1.1.1.88
   2 H+ + 2 NADPH + HMG-CoA → CoA + 2 NADP+ + (R)-mevalonate  (endoplasmic reticulum)
   Genes: HMGCR
   Evidence: PMID 2991281
   MetaNetX MNXR100659

19. Hydroxymethylglutaryl Coenzyme A Lyase (HMGLx), EC 4.1.3.4
   HMG-CoA → acetyl-CoA + acetoacetate  (peroxisome)
   Genes: HMGCL
   Evidence: PMID 11111079
   MetaNetX MNXR100662

20. Cytochrome P450 Lanosterol 14-Alpha-Demethylase (NADP) (LNS14DM), EC 1.14.14.1
   2 H+ + lanosterol + 3 NADPH + 3 O2 → 4,4-dimethyl-5alpha-cholesta-8,14,24-trien-3beta-ol + formate + 4 H2O + 3 NADP+  (cytosol)
   Genes: CYP4F8
   Evidence: PMID 10405341
   MetaNetX MNXR101115

21. Cholesterol Monooxygenase (P450SCC1m), EC 1.14.15.6
   cholesterol + H+ + NADPH + O2 ⇌ H2O + NADP+ + 20-hydroxycholesterol  (mitochondria)
   Evidence: PMID 1525048
   MetaNetX MNXR102300

22. Squalene Synthase (SQLSr), EC 2.5.1.21
   H+ + NADPH + 2 farnesyl-PP → NADP+ + 2 PPi + squalene  (endoplasmic reticulum)
   Genes: FDFT1
   Evidence: PMID 1318747
   MetaNetX MNXR104529

23. Squalene Epoxidase, Endoplasmic Reticular (NADP) (SQLEr), EC 1.14.99.7
   H+ + NADPH + O2 + squalene → H2O + NADP+ + squalene 2,3-oxide  (endoplasmic reticulum)
   Genes: SQLE
   Evidence: PMID 1964954
   MetaNetX MNXR104447

24. Lanosterol Synthase (LNSTLSr), EC 5.4.99.7
   squalene 2,3-oxide → lanosterol  (endoplasmic reticulum)
   Genes: LSS
   Evidence: PMID 17925399, 17925400, 18830876, 18830877
   MetaNetX MNXR101117

25. Lanosterol, NADPH:Oxygen Oxidoreductase (14-Methyl Cleaving) (r0781), EC 1.14.13.70
   2 H+ + 3 NADPH + 3 O2 + lanosterol → formate + 4 H2O + 3 NADP+ + 4,4-dimethyl-5alpha-cholesta-8,14,24-trien-3beta-ol  (endoplasmic reticulum)
   Genes: CYP51A1
   Evidence: PMID 11969204, 7946524
   MetaNetX MNXR101115

26. C-14 Sterol Reductase (C14STRr), EC 1.3.1.70
   H+ + NADPH + 4,4-dimethyl-5alpha-cholesta-8,14,24-trien-3beta-ol → NADP+ + 14-demethyllanosterol  (endoplasmic reticulum)
   Genes: TM7SF2
   Evidence: PMID 16784888
   MetaNetX MNXR96383

27. C-4 Sterol Methyl Oxidase (4, 4-Dimethylzymosterol) (C4STMO1r), EC 4.2.1.17
   3 H+ + 3 NADPH + 3 O2 + 14-demethyllanosterol → 4 H2O + 3 NADP+ + 4alpha-carboxy-4beta-methyl-5alpha-cholesta-8,24-dien-3beta-ol  (endoplasmic reticulum)
   Genes: MSMO1
   MetaNetX MNXR94990

28. C-3 Sterol Dehydrogenase (4-Methylzymosterol) (C3STDH1Pr)
   NADP+ + 4alpha-carboxy-4beta-methyl-5alpha-cholesta-8,24-dien-3beta-ol → CO2 + H+ + NADPH + 3-keto-4-methylzymosterol  (endoplasmic reticulum)
   Genes: NSDHL
   Evidence: PMID 10710235, 14506130
   MetaNetX MNXR95038

29. C-4 Methyl Sterol Oxidase (C4STMO2Pr)
   NADP+ + O2 + 3-keto-4-methylzymosterol → CO2 + H+ + NADPH + Zymosterol Intermediate 2  (endoplasmic reticulum)
   Genes: NSDHL
   MetaNetX MNXR96419

30. C-3 Sterol Keto Reductase (Zymosterol) (C3STKR2r), EC 4.2.1.17
   H+ + NADPH + Zymosterol Intermediate 2 → NADP+ + zymosterol  (endoplasmic reticulum)
   Genes: HSD17B4
   Evidence: PMID 12829805
   MetaNetX MNXR96413

31. 3-Beta-Hydroxysteroid-Delta (8), Delta (7)-Isomerase (EBP1r), EC 5.3.3.5
   zymosterol → 5alpha-cholesta-7,24-dien-3beta-ol  (endoplasmic reticulum)
   Genes: EBP
   Evidence: PMID 10391219
   MetaNetX MNXR96689

32. Lathosterol Oxidase (LSTO1r), EC 1.3.3.2
   H+ + NADPH + O2 + 5alpha-cholesta-7,24-dien-3beta-ol → 2 H2O + NADP+ + 7-dehydrodesmosterol  (endoplasmic reticulum)
   Genes: SC5D
   Evidence: PMID 10344195
   MetaNetX MNXR101244

33. 7-Dehydrocholesterol Reductase (DHCR71r), EC 1.3.1.21
   H+ + NADPH + 7-dehydrodesmosterol → NADP+ + desmosterol  (endoplasmic reticulum)
   Genes: DHCR7
   Evidence: PMID 9465114
   MetaNetX MNXR97383

34. 24-Dehydrocholesterol Reductase [Precursor] (DHCR243r), EC 2.3.1.42
   FADH2 + desmosterol → cholesterol + FAD  (endoplasmic reticulum)
   Genes: DHCR24
   Evidence: PMID 17984220, 19520779, 19520780
   MetaNetX MNXR97382

35. Desmosterol Reductase (DSREDUCr)
   H+ + NADPH + desmosterol → cholesterol + NADP+  (endoplasmic reticulum)
   Genes: DHCR24
   Evidence: PMID 17015489, 18216769, 6833883, 11229876

36. Lanosterol D24-Reductase (r0783), EC 1.3.1.72
   NADP+ + lathosterol ⇌ H+ + NADPH + 5alpha-cholesta-7,24-dien-3beta-ol  (endoplasmic reticulum)
   Genes: DHCR24
   Evidence: PMID 7946524
   MetaNetX MNXR96690

37. Delta24-Sterol Reductase (r1380), EC 1.3.1.72
   H+ + NADPH + zymosterol ⇌ NADP+ + cholestenol  (endoplasmic reticulum)
   Genes: DHCR24
   Evidence: PMID 12162789, 9291139, 9638657
   MetaNetX MNXR105284

38. 3-Beta-Hydroxysteroid-Delta (8), Delta (7)-Isomerase (EBP2r), EC 5.3.3.5
   cholestenol → lathosterol  (endoplasmic reticulum)
   Genes: EBP
   Evidence: PMID 10391219
   MetaNetX MNXR96687

39. Lathosterol Oxidase (LSTO2r), EC 1.3.3.2
   H+ + NADPH + O2 + lathosterol → 2 H2O + NADP+ + provitamin D3  (endoplasmic reticulum)
   Genes: SC5D or CYP7A1
   Evidence: PMID 10344195
   MetaNetX MNXR101245

40. 7-Dehydrocholesterol Reductase (DHCR72r), EC 1.3.1.21
   H+ + NADPH + provitamin D3 → cholesterol + NADP+  (endoplasmic reticulum)
   Genes: DHCR7
   Evidence: PMID 15670717
   MetaNetX MNXR97384

41. 5Alpha-Cholest-7-En-3Beta-Ol Delta7-Delta8-Isomerase (r1381), EC 5.3.3.5
   lathosterol ⇌ cholestenol  (endoplasmic reticulum)
   Genes: EBP
   Evidence: PMID 12133002, 4475632, 5810070

42. C-4 Methyl Sterol Oxidase (C4STMO2r)
   NAD+ + O2 + 3-keto-4-methylzymosterol → CO2 + H+ + NADH + Zymosterol Intermediate 2  (endoplasmic reticulum)
   Genes: MSMO1 or NSDHL
   MetaNetX MNXR96420

43. Hydroxysteroid (17-Beta) Dehydrogenase 7 (r1135), EC 1.1.1.270
   3 H+ + NADP+ + 3-keto-4-methylzymosterol ⇌ NADPH + 4alpha-methylzymosterol  (endoplasmic reticulum)
   Genes: HSD17B7
   Evidence: PMID 10544267, 12732193, 12829805

44. Biosynthesis of Steroids Enzyme Catalyzed (r1146)
   2 H2O + 4alpha-methylzymosterol → CO2 + 6 H+ + zymosterol  (endoplasmic reticulum)
   Evidence: PMID 11108725

45. C-3 Sterol Dehydrogenase (4-Methylzymosterol) (C3STDH1r), EC 5.3.3.1
   NAD+ + 4alpha-carboxy-4beta-methyl-5alpha-cholesta-8,24-dien-3beta-ol → CO2 + H+ + NADH + 3-keto-4-methylzymosterol  (endoplasmic reticulum)
   Genes: NSDHL
   Evidence: PMID 12829805
   MetaNetX MNXR96410

46. 4, 4-Dimethyl-5A-Cholesta-8, 24-Dien-3B-Ol:NADP+ D14-Oxidoreductase (r0780), EC 1.3.1.70
   NADP+ + 14-demethyllanosterol ⇌ H+ + NADPH + 4,4-dimethyl-5alpha-cholesta-8,14,24-trien-3beta-ol  (endoplasmic reticulum)
   Genes: TM7SF2
   Evidence: PMID 11969204, 7946524

47. Methylsterol Monooxygenase (r1134), EC 1.14.13.72
   H+ + NADPH + 2 O2 + 14-demethyllanosterol → 2 H2O + NADP+ + 4alpha-carboxy-4beta-methyl-5alpha-cholesta-8,24-dien-3beta-ol  (endoplasmic reticulum)
   Evidence: PMID 14653780, 6299366, 7430141

48. Presqualene Diphosphate:Farnesyl-Diphosphate Farnesyltransferase (r0575), EC 2.5.1.21
   H+ + NADPH + presqualene-PP ⇌ NADP+ + PPi + squalene  (endoplasmic reticulum)
   Genes: FDFT1
   Evidence: PMID 10449533, 1527001, 7864626, 8509416

49. Farnesyl-Diphosphate:Farnesyl-Diphosphate Farnesyltransferase (r0170), EC 2.5.1.21
   2 farnesyl-PP ⇌ PPi + presqualene-PP  (endoplasmic reticulum)
   Genes: FDFT1
   Evidence: PMID 11108725, 1527001, 17180682, 7864626, 8509416

50. 7-Dehydrocholesterol Reductase (RE2410N), EC 1.3.1.21
   H+ + NADPH + 7-dehydrodesmosterol ⇌ NADP+ + desmosterol  (nucleus)
   Genes: DHCR7
   Evidence: PMID 11111101

51. RE3129N, EC 1.1.1.35
   H+ + NADPH + desmosterol ⇌ NADP+ + cholesterol  (nucleus)
   Evidence: PMID 11111101

52. Delta14-Sterol Reductase (RE3134R), EC 1.3.1.70
   H+ + NADPH + 4,4-Dimethylcholesta-8(9),14-Dien-3Beta-Ol ⇌ NADP+ + 4,4-dimethyl-5alpha-cholesta-8-en-3-beta-ol  (endoplasmic reticulum)
   Genes: TM7SF2
   Evidence: PMID 11111101
   MetaNetX MNXR103804

53. RE3180C
   3 24,25-dihydrolanosterol + CO2 ⇌ 2 H2O + 3 4,4-Dimethylcholesta-8(9),14-Dien-3Beta-Ol + 4 One Carbon Unit  (cytosol)
   Evidence: PMID 11111101

54. Delta14-Sterol Reductase (RE3134C), EC 1.3.1.70
   H+ + NADPH + 4,4-Dimethylcholesta-8(9),14-Dien-3Beta-Ol ⇌ 4,4-dimethyl-5alpha-cholesta-8-en-3-beta-ol + NADP+  (cytosol)
   Genes: TM7SF2
   Evidence: PMID 11111101

55. RE3181C
   CO2 + 3 lanosterol → 3 4,4-dimethyl-5alpha-cholesta-8,14,24-trien-3beta-ol + 2 H2O + 4 One Carbon Unit  (cytosol)
   Evidence: PMID 11111101

56. Hydrolysis of 1-Gamma-Linolenoyl-Cholesterol, Cholesterol-Ester (18:3, Delta 6, 9, 12) (XOLEST183CEH), EC 3.1.1.13
   H2O + 1-Gamma-Linolenoyl-Cholesterol, Cholesterol-Ester (18:3, Delta 6, 9, 12) → cholesterol + gamma-linolenate + H+  (lysosome)
   Genes: LIPA or CEL
   Evidence: PMID 377822

57. Hydrolysis of 1-Linoleoyl-Cholesterol, Cholesterol-Ester (18:2, Delta 9, 12) (XOLEST182CEH), EC 3.1.1.13
   H2O + 1-Linoleoyl-Cholesterol, Cholesterol-Ester (18:2, Delta 9, 12) → cholesterol + H+ + linoleate  (lysosome)
   Genes: LIPA or CEL
   Evidence: PMID 377822

58. Hydrolysis of 1-Vaccenoyl-Cholesterol, Cholesterol-Ester (18:1, Delta 11) (XOLEST181CEH), EC 3.1.1.13
   H2O + 1-Vaccenoyl-Cholesterol, Cholesterol-Ester (18:1, Delta 11) → cholesterol + cis-vaccenic acid + H+  (lysosome)
   Genes: LIPA or CEL
   Evidence: PMID 377822

59. Hydrolysis of 1-Timnodnoyl-Cholesterol, Cholesterol-Ester (20:5, Delta 5, 8, 11, 14, 17) (XOLEST205CEH), EC 3.1.1.13
   H2O + 1-Timnodnoyl-Cholesterol, Cholesterol-Ester (20:5, Delta 5,8,11,14,17) → cholesterol + EPA + H+  (lysosome)
   Genes: LIPA or CEL
   Evidence: PMID 377822

60. Hydrolysis of Cholesteryl Arachidonate, Cholesterol-Ester (20:4, Delta 5, 8, 11, 14) (XOLEST204CEH), EC 3.1.1.13
   H2O + Cholesteryl Arachidonate, Cholesterol-Ester (20:4, Delta 5,8,11,14) → arachidonate + cholesterol + H+  (lysosome)
   Genes: LIPA or CEL
   Evidence: PMID 377822

61. Hydrolysis of Cholesteryl Docosahexanoate, Cholesterol-Ester (22:6, Delta 4, 7, 10, 13, 16, 19) (XOLEST226CEH), EC 3.1.1.13
   H2O + Cholesteryl Docosahexanoate, Cholesterol-Ester (22:6, Delta 4,7,10,13,16,19) → cholesterol + DHA + H+  (lysosome)
   Genes: LIPA or CEL
   Evidence: PMID 377822

62. Formation of Mevalonate-Lactone (MVLACc)
   (R)-mevalonate + H+ → H2O + Mevalonate-Lactone  (cytosol)
   Evidence: PMID 11522061

Genes: HMGCS1, MVD, GGPS1, FDPS, CYP27A1, DHCR24, AACS, HMGCL, HMGCLL1, ACAT2, HMGCR, TM7SF2, NSDHL, HSD17B4, MSMO1, DHCR7, EBP, IDI1, IDI2, CYP4F8, LSS, SC5D, CYP7A1, MVK, PMVK, SQLE, FDFT1, CYP51A1, HSD17B7, LIPA, CEL